Exchange and demand reactions in Bacteroides coprocola DSM 17136
Subsystem of EMBL GEMs Bacteroides coprocola DSM 17136, a genome-scale metabolic model of Bacteroides coprocola DSM 17136. It holds 144 reactions.

Boundary reactions, extracellular space, both ways: D-Glucose; H2O; 2',3'-Cyclic AMP; 2',3'-Cyclic CMP; 2',3'-Cyclic GMP; 2',3'-Cyclic UMP; H+; 2-Phosphoglycolate; L-Leucine; 3 Hydroxyphenylacetic acid; 3-Methylbutanoic acid; L-alanine-D-glutamate-meso-2,6-diaminoheptanedioate; L-Alanine; Chloride; L-alanine-D-glutamate-meso-2,6-diaminoheptanedioate-D-alanine; 5-Methylthio-D-ribose; L-Arabinose; Acetaldehyde; N-Acetyl-D-glucosamine; Acetate; Choline; Phosphate; Adenosine; Inosine; Ammonium; Adenine; L-Malate; L-Cysteine; D-Alanine; L-Glutamine; Glycine; L-Arginine; Cys-Gly; Maltose; Maltotriose; Starch n=1200 repeat units (300 repeat units amylose, 900 repeat units amylopectin, corresponds to potatoe starch); Amylose (n=300 repeat units, alpha-1,4-glc); N-Acetyl-D-glucosamine(anhydrous)N-Acetylmuramic acid; D Arabinose; Fe3+; L-Aspartate; Potassium; Methanol; Butyrate (n-C4:0); Calcium; Cellulose (n=6 repeating units); Choline sulfate; Citrate; Magnesium; Mn2+; Co2+; Zinc; Succinate; Formate; CO2; Cytosine; Cu2+; O2; Cytidine; Deoxyadenosine; Deoxyinosine; DAMP; Decanoate (n-C10:0); DCMP; Deoxycytidine; DGMP; Deoxyguanosine; DIMP; Deoxyribose; D-Serine; DUMP; Deoxyuridine; Phosphoethanolamine KDO(2)-lipid (A); D-Galacturonate; Ethanolamine; Ethanol; H2; Fe2+; Enterochelin; Fe-enterobactin; L-Fucose; Fumarate; Sn-Glycero-3-phosphoethanolamine; D-Galactose; Galactomannan(n=4 repeat units mannose, alpha-1,4 man); Galactomannan (n=600 repeat units mannose, alpha-1,4 man); Galactomannan(n=6 repeat units mannose, alpha-1,4 man); Galactitol; D-Glucuronate; Beta-1,3/1,4-glucan (Barley, n=6, Glc beta1->3,4 Glc); Beta-1,3/1,4-glucan (Barley, n=4, Glc beta1->3,4 Glc); Glycolate; Glycogen (n=1500 repeat units) (glc alpha 1,4/6 glc); Glycerol; Guanosine; Guanine; Hydrogen sulfide; 4-Hydroxyphenylacetate; Hypoxanthine; L-Isoleucine; Myo-Inositol; KDO(2)-lipid IV(A); Alpha L Arabinan; Lactose; L-alanine-L-glutamate; L-Lactate; Laminaribiose; Laminarin (n=30 repeat units, beta -1,3 glc); Maltoheptaose; Mannotetraose; Melibiose; Methanesulfonate; Nitrous oxide; Nitrite; UMP; Nitrate; Nitric oxide; Uridine; Undecaprenyl diphosphate galactose-rhamnose-mannose-abequose-acetyl; Octanoate (n-C8:0); Propionate (n-C3:0); L-Prolinylglycine; Pullulan (n=1200 repeat units, alpha-1,4 and alph-1,6 bounds); Pyruvate; Sulfate; Urate; Raffinose; Spermidine; L-Rhamnose; D-Sorbitol; Sulfur; D-tartrate; Thymidine; Toluene; Xanthine; Xanthosine; Xylan (4 backbone units, 1 glcur side chain); Xylotriose; D-Xylose; Xylobiose.

Boundary reactions, cytosol, leaves the system: 4-Hydroxy-benzyl alcohol; 5'-deoxyribose; 4-hydroxy-5-methyl-3(2H)-furanone; Lipoate (protein bound).